SRR9205872.asm1 (Gibbons-Lab/2021_microbiome_course_data): Glycolysis / Gluconeogenesis
Organism: an organism or community that the file does not name
28 reactions and 42 genes.
The model file names no subsystems; reactions are grouped by the subsystem or pathway that their identifiers have in BiGG, VMH, KEGG or MetaCyc, so a group may be only a fragment of its pathway.

reaction | equation | compartment | EC | gene rule | PMID
ALCD2y: Alcohol dehydrogenase (ethanol, NADP) | Ethanol + NADP+ ⇌ Acetaldehyde + H+ + NADPH | cytosol | 1.1.1.1, 1.1.1.184, 1.1.1.2, 1.1.1.21, 1.1.1.71 | k141_1425_15 or k141_343_61 | -
ENO: Enolase | D-Glycerate 2-phosphate ⇌ H2O + Phosphoenolpyruvate | cytosol | 4.2.1.11 | k141_343_179 | -
PYK: Pyruvate kinase | ADP + H+ + Phosphoenolpyruvate → ATP + Pyruvate | cytosol | 2.7.1.40 | k141_1185_81 or k141_537_20 | -
LDH_L: L-lactate dehydrogenase | L-Lactate + NAD+ ⇌ H+ + NADH + Pyruvate | cytosol | 1.1.1.27 | k141_1839_24 | -
PDH: Pyruvate dehydrogenase | CoA + NAD+ + Pyruvate → Acetyl-CoA + CO2 + NADH | cytosol | 1.2.1.51, 1.2.4.1, 1.8.1.4, 2.3.1.12 | k141_1041_9 or k141_198_109 or k141_881_11 | -
POR_syn: Pyruvate-ferredoxin oxidoreductase | CoA + 2 Oxidized ferredoxin + Pyruvate → Acetyl-CoA + CO2 + 2 Reduced ferredoxin + H+ | cytosol | 1.2.7.1, 1.2.7.11 | k141_982_49 or (k141_281_11 and k141_281_13 and k141_281_14 and k141_982_49) | -
G1PP: Glucose-1-phosphatase | D-Glucose 1-phosphate + H2O → D-Glucose + Phosphate | cytosol | 3.1.3.10 | k141_1185_21 or k141_537_15 | -
GALM1: Aldose 1-epimerase (glucose) | D-Glucose (glc__bD_c) ⇌ D-Glucose (glc__D_c) | cytosol | - | k141_281_3 | -
HEX1: Hexokinase (D-glucose:ATP) | ATP + D-Glucose → ADP + D-Glucose 6-phosphate + H+ | cytosol | 2.7.1.1, 2.7.1.2 | k141_1839_8 or k141_938_12 | -
G6PP: Glucose-6-phosphate phosphatase | D-Glucose 6-phosphate + H2O → D-Glucose + Phosphate | cytosol | 3.1.3.58, 3.1.3.9 | k141_184_58 | -
PGI: Glucose-6-phosphate isomerase | D-Glucose 6-phosphate ⇌ D-Fructose 6-phosphate | cytosol | 5.3.1.9 | k141_719_65 | -
F6PA: Fructose 6-phosphate aldolase | D-Fructose 6-phosphate ⇌ Dihydroxyacetone + Glyceraldehyde 3-phosphate | cytosol | 4.1.2 | k141_903_26 | -
FBA: Fructose-bisphosphate aldolase | D-Fructose 1,6-bisphosphate ⇌ Dihydroxyacetone phosphate + Glyceraldehyde 3-phosphate | cytosol | 4.1.2.13 | k141_202_7 or k141_413_29 | -
TPI: Triose-phosphate isomerase | Dihydroxyacetone phosphate ⇌ Glyceraldehyde 3-phosphate | cytosol | 5.3.1.1 | k141_1839_36 or k141_903_44 | -
GAPD: Glyceraldehyde-3-phosphate dehydrogenase | Glyceraldehyde 3-phosphate + NAD+ + Phosphate ⇌ 3-Phospho-D-glyceroyl phosphate + H+ + NADH | cytosol | 1.2.1.12, 1.2.1.59 | k141_982_159 | -
PGK: Phosphoglycerate kinase | 3-Phospho-D-glycerate + ATP ⇌ 3-Phospho-D-glyceroyl phosphate + ADP | cytosol | 2.7.2.3 | k141_903_44 | -
G6PI3: Glucose 6 phosphate isomerase | Beta D glucose 6 phosphate ⇌ D-Fructose 6-phosphate | cytosol | 5.3.1.9 | k141_719_65 | -
PFK: Phosphofructokinase | ATP + D-Fructose 6-phosphate → ADP + D-Fructose 1,6-bisphosphate + H+ | cytosol | 2.7.1.11 | k141_281_29 or k141_413_33 or k141_537_18 or k141_790_16 or (k141_413_33 and k141_790_16) | -
FBP: Fructose-bisphosphatase | D-Fructose 1,6-bisphosphate + H2O → D-Fructose 6-phosphate + Phosphate | cytosol | 3.1.3.11 | k141_1904_158 or k141_343_68 or k141_537_15 | -
PGI1c: Glucose-6-phosphateisomerase,glycosome | Alpha-D-glucose 6 phosphate ⇌ D-Fructose 6-phosphate | cytosol | - | k141_719_65 | -
G1PPpp: Glucose-1-phosphatase | D-Glucose 1-phosphate + H2O → D-Glucose + Phosphate | periplasm | 3.1.3.10 | k141_1839_55 | -
GCCc: Glycine-cleavage complex | Dihydrolipolprotein H2S2X + NAD+ → H+ + Lipoylprotein S2X + NADH | cytosol | 1.8.1.4 | k141_1041_9 or k141_881_11 or (k141_1041_9 and k141_1185_30 and k141_1904_23) | -
GLUKA_1: Glucokinase/hexokinase (glc-A) | ATP + Alpha D-glucose → ADP + Alpha-D-glucose 6 phosphate + H+ | cytosol | - | k141_1839_8 | -
PGCM: Phosphoglucomutase | D-Glucose 1-phosphate ⇌ Alpha-D-glucose 6 phosphate | cytosol | 5.4.2.2, 5.4.2.5 | k141_198_120 | -
PEPCK_re: Phosphoenolpyruvate carboxykinase (GTP) | GTP + Oxaloacetate → CO2 + GDP + Phosphoenolpyruvate | cytosol | 4.1.1.32 | k141_1185_67 | -
PGM: Phosphoglycerate mutase | D-Glycerate 2-phosphate ⇌ 3-Phospho-D-glycerate | cytosol | 5.4.2.1, 5.4.2.11, 5.4.2.12 | k141_197_11 or k141_2009_40 or k141_413_30 | -
GLBRAN2: 1,4-alpha-glucan branching enzyme (glycogen -> bglycogen) | Glycogen C6H10O5 → Branching glycogen | cytosol | 2.4.1.18 | k141_1425_2 | -
GLDBRAN2: Glycogen debranching enzyme (bglycogen -> glycogen) | Branching glycogen → Glycogen C6H10O5 | cytosol | 2.4.1.18 | k141_903_28 | -

Genes: k141_1425_15, k141_343_61, k141_343_179, k141_903_26, k141_202_7, k141_413_29, k141_1904_158, k141_343_68, k141_537_15, k141_1185_21, k141_1839_55, k141_719_65, k141_184_58, k141_281_3, k141_982_159, k141_1041_9, k141_881_11, k141_1185_30, k141_1904_23, k141_1425_2, k141_903_28, k141_1839_8, k141_938_12, k141_1839_24, k141_198_109, k141_1185_67, k141_281_29, k141_413_33, k141_537_18, k141_790_16, k141_198_120, k141_903_44, k141_197_11, k141_2009_40, k141_413_30, k141_982_49, k141_281_11, k141_281_13, k141_281_14, k141_1185_81, k141_537_20, k141_1839_36